One subsystem of KBase model GCF_001620305.1, a genome-scale metabolic model of Rhodococcoides fascians D188: 9 reactions and 22 genes.
The model file names no subsystems; reactions are grouped by the subsystem or pathway that their identifiers have in BiGG, VMH, KEGG or MetaCyc, so a group may be only a fragment of its pathway.

- Isocitrate ⇌ Succinate + Glyoxalate in the cytosol. isocitrate glyoxylate-lyase (succinate-forming) (EC 4.1.3.1), encoded by A3L23_RS13555.
- H2O + NAD + Glyoxalate ⇌ NADH + 2 H+ + Oxalate in the cytosol. aldehyde dehydrogenase (glyoxylate, NAD), encoded by A3L23_RS04675 and A3L23_RS04985 and A3L23_RS11545 and A3L23_RS05150 and A3L23_RS01440 and A3L23_RS09625 and A3L23_RS06675.
- 4-Hydroxy-2-oxoglutarate ⇌ Pyruvate + Glyoxalate in the cytosol. 4-hydroxy-2-oxoglutarate glyoxylate-lyase (pyruvate-forming) (EC 4.1.3.16, 4.1.3.42), encoded by A3L23_RS17540 and A3L23_RS06580.
- 2 H2O2 → 2 H2O + O2 in the cytosol. hydrogen-peroxide:hydrogen-peroxide oxidoreductase (EC 1.11.1.21, 1.11.1.6), encoded by A3L23_RS06370 and A3L23_RS01840 and A3L23_RS04710 and A3L23_RS11710 and A3L23_RS04750.
- H2O + 10-Formyltetrahydrofolate → Formate + H+ + Tetrahydrofolate in the cytosol. 10-Formyltetrahydrofolate amidohydrolase (EC 3.5.1.10), encoded by A3L23_RS13625 and A3L23_RS10515.
- NAD + Formate → NADH + CO2 in the cytosol. Formate:NAD+ oxidoreductase (EC 1.17.1.9, 1.2.1.2), encoded by A3L23_RS11555 or A3L23_RS08785 or A3L23_RS18375.
- H2O + 2-Phosphoglycolate → Phosphate + Glycolate in the cytosol. 2-Phosphoglycolate phosphohydrolase (EC 3.1.3.18), encoded by A3L23_RS19025.
- O2 + Glycolate → H2O2 + Glyoxalate in the cytosol. Glycolate:oxygen 2-oxidoreductase (EC 1.1.3.15), encoded by A3L23_RS11005.
- H2O + NAD + Glycolaldehyde → NADH + 2 H+ + Glycolate in the cytosol. glycolaldehyde:NAD+ oxidoreductase (EC 1.2.1.21), no gene assigned.

Subsystem: Glyoxylate and dicarboxylate metabolism